A KEGG organism pathway
Organism: Francisella opportunistica (Prokaryotes > Bacteria > other Gammaproteobacteria > Francisella) (part 1 of 5)
The steps and any description are KEGG's general ones. This genome's genes are matched to them by orthology.

[Reaction sequence 1]
(1) Acetyl-[acyl-carrier protein] + Malonyl-[acyl-carrier protein] <=> Acetoacetyl-[acp]. Acetyl-[acyl-carrier protein] + Malonyl-[acyl-carrier protein] <=> Acetoacetyl-[acp] + CO2 + Acyl-carrier protein (R04355, EC 2.3.1.179). Catalysed by 3-oxoacyl-[acyl-carrier-protein] synthase II: fabF (CGC45_02260).
(2) Acetoacetyl-[acp] <=> (3R)-3-Hydroxybutanoyl-[acyl-carrier protein]. (3R)-3-Hydroxybutanoyl-[acyl-carrier protein] + NADP+ <=> Acetoacetyl-[acp] + NADPH + H+ (R04533, EC 1.1.1.100). Catalysed by 3-oxoacyl-[acyl-carrier protein] reductase: fabG (CGC45_02270).
(3) (3R)-3-Hydroxybutanoyl-[acyl-carrier protein] <=> But-2-enoyl-[acyl-carrier protein]. (3R)-3-Hydroxybutanoyl-[acyl-carrier protein] <=> But-2-enoyl-[acyl-carrier protein] + H2O (R04428, EC 4.2.1.59). Catalysed by 3-hydroxyacyl-[acyl-carrier-protein] dehydratase: fabZ (CGC45_01535).
(4) But-2-enoyl-[acyl-carrier protein] <=> Butyryl-[acp]. Butyryl-[acp] + NAD+ <=> But-2-enoyl-[acyl-carrier protein] + NADH + H+ (R04429, EC 1.3.1.9). Catalysed by enoyl-[acyl-carrier protein] reductase I: CGC45_03005. Alternatively: Butyryl-[acp] + NADP+ <=> But-2-enoyl-[acyl-carrier protein] + NADPH + H+ (R04430, EC 1.3.1.10). Catalysed by enoyl-[acyl-carrier protein] reductase I: CGC45_03005.
(5) Butyryl-[acp] + Malonyl-[acyl-carrier protein] <=> 3-Oxohexanoyl-[acp]. Butyryl-[acp] + Malonyl-[acyl-carrier protein] <=> 3-Oxohexanoyl-[acp] + CO2 + Acyl-carrier protein (R04952, EC 2.3.1.179). Catalysed by 3-oxoacyl-[acyl-carrier-protein] synthase II: fabF.
(6) 3-Oxohexanoyl-[acp] <=> (3R)-3-Hydroxyhexanoyl-[acyl-carrier protein]. (3R)-3-Hydroxyhexanoyl-[acyl-carrier protein] + NADP+ <=> 3-Oxohexanoyl-[acp] + NADPH + H+ (R04953, EC 1.1.1.100). Catalysed by 3-oxoacyl-[acyl-carrier protein] reductase: fabG.
(7) (3R)-3-Hydroxyhexanoyl-[acyl-carrier protein] <=> trans-Hex-2-enoyl-[acp]. (3R)-3-Hydroxyhexanoyl-[acyl-carrier protein] <=> trans-Hex-2-enoyl-[acp] + H2O (R04954, EC 4.2.1.59). Catalysed by 3-hydroxyacyl-[acyl-carrier-protein] dehydratase: fabZ.
(8) trans-Hex-2-enoyl-[acp] <=> Hexanoyl-[acp]. Hexanoyl-[acp] + NAD+ <=> trans-Hex-2-enoyl-[acp] + NADH + H+ (R04955, EC 1.3.1.9). Catalysed by enoyl-[acyl-carrier protein] reductase I: CGC45_03005. Alternatively: Hexanoyl-[acp] + NADP+ <=> trans-Hex-2-enoyl-[acp] + NADPH + H+ (R04956, EC 1.3.1.10). Catalysed by enoyl-[acyl-carrier protein] reductase I: CGC45_03005.
(9) Hexanoyl-[acp] + Malonyl-[acyl-carrier protein] <=> 3-Oxooctanoyl-[acp]. Hexanoyl-[acp] + Malonyl-[acyl-carrier protein] <=> 3-Oxooctanoyl-[acp] + CO2 + Acyl-carrier protein (R04957, EC 2.3.1.179). Catalysed by 3-oxoacyl-[acyl-carrier-protein] synthase II: fabF.
(10) 3-Oxooctanoyl-[acp] <=> (3R)-3-Hydroxyoctanoyl-[acyl-carrier protein]. (3R)-3-Hydroxyoctanoyl-[acyl-carrier protein] + NADP+ <=> 3-Oxooctanoyl-[acp] + NADPH + H+ (R04536, EC 1.1.1.100). Catalysed by 3-oxoacyl-[acyl-carrier protein] reductase: fabG.
(11) (3R)-3-Hydroxyoctanoyl-[acyl-carrier protein] <=> trans-Oct-2-enoyl-[acp]. (3R)-3-Hydroxyoctanoyl-[acyl-carrier protein] <=> trans-Oct-2-enoyl-[acp] + H2O (R04537, EC 4.2.1.59). Catalysed by 3-hydroxyacyl-[acyl-carrier-protein] dehydratase: fabZ.
(12) trans-Oct-2-enoyl-[acp] <=> Octanoyl-[acp]. Octanoyl-[acp] + NAD+ <=> trans-Oct-2-enoyl-[acp] + NADH + H+ (R04958, EC 1.3.1.9). Catalysed by enoyl-[acyl-carrier protein] reductase I: CGC45_03005. Alternatively: Octanoyl-[acp] + NADP+ <=> trans-Oct-2-enoyl-[acp] + NADPH + H+ (R04959, EC 1.3.1.10). Catalysed by enoyl-[acyl-carrier protein] reductase I: CGC45_03005.
(13) Octanoyl-[acp] + Malonyl-[acyl-carrier protein] <=> 3-Oxodecanoyl-[acp]. Octanoyl-[acp] + Malonyl-[acyl-carrier protein] <=> 3-Oxodecanoyl-[acp] + CO2 + Acyl-carrier protein (R04960, EC 2.3.1.179). Catalysed by 3-oxoacyl-[acyl-carrier-protein] synthase II: fabF.
(14) 3-Oxodecanoyl-[acp] <=> (3R)-3-Hydroxydecanoyl-[acyl-carrier protein]. (3R)-3-Hydroxydecanoyl-[acyl-carrier protein] + NADP+ <=> 3-Oxodecanoyl-[acp] + NADPH (R04534, EC 1.1.1.100). Catalysed by 3-oxoacyl-[acyl-carrier protein] reductase: fabG.
(15) (3R)-3-Hydroxydecanoyl-[acyl-carrier protein] <=> trans-Dec-2-enoyl-[acp]. (3R)-3-Hydroxydecanoyl-[acyl-carrier protein] <=> trans-Dec-2-enoyl-[acp] + H2O (R04535, EC 4.2.1.59). Catalysed by 3-hydroxyacyl-[acyl-carrier-protein] dehydratase: fabZ.
(16) trans-Dec-2-enoyl-[acp] <=> Decanoyl-[acp]. Decanoyl-[acp] + NAD+ <=> trans-Dec-2-enoyl-[acp] + NADH + H+ (R04961, EC 1.3.1.9). Catalysed by enoyl-[acyl-carrier protein] reductase I: CGC45_03005. Alternatively: Decanoyl-[acp] + NADP+ <=> trans-Dec-2-enoyl-[acp] + NADPH + H+ (R04962, EC 1.3.1.10). Catalysed by enoyl-[acyl-carrier protein] reductase I: CGC45_03005.
(17) Decanoyl-[acp] + Malonyl-[acyl-carrier protein] <=> 3-Oxododecanoyl-[acp]. Decanoyl-[acp] + Malonyl-[acyl-carrier protein] <=> 3-Oxododecanoyl-[acp] + CO2 + Acyl-carrier protein (R04963, EC 2.3.1.179). Catalysed by 3-oxoacyl-[acyl-carrier-protein] synthase II: fabF.
(18) 3-Oxododecanoyl-[acp] <=> (3R)-3-Hydroxydodecanoyl-[acyl-carrier protein]. (3R)-3-Hydroxydodecanoyl-[acyl-carrier protein] + NADP+ <=> 3-Oxododecanoyl-[acp] + NADPH + H+ (R04964, EC 1.1.1.100). Catalysed by 3-oxoacyl-[acyl-carrier protein] reductase: fabG.
(19) (3R)-3-Hydroxydodecanoyl-[acyl-carrier protein] <=> trans-Dodec-2-enoyl-[acp]. (3R)-3-Hydroxydodecanoyl-[acyl-carrier protein] <=> trans-Dodec-2-enoyl-[acp] + H2O (R04965, EC 4.2.1.59). Catalysed by 3-hydroxyacyl-[acyl-carrier-protein] dehydratase: fabZ.
(20) trans-Dodec-2-enoyl-[acp] <=> Dodecanoyl-[acyl-carrier protein]. Dodecanoyl-[acyl-carrier protein] + NAD+ <=> trans-Dodec-2-enoyl-[acp] + NADH + H+ (R04724, EC 1.3.1.9). Catalysed by enoyl-[acyl-carrier protein] reductase I: CGC45_03005. Alternatively: Dodecanoyl-[acyl-carrier protein] + NADP+ <=> trans-Dodec-2-enoyl-[acp] + NADPH + H+ (R04725, EC 1.3.1.10). Catalysed by enoyl-[acyl-carrier protein] reductase I: CGC45_03005.
(21) Dodecanoyl-[acyl-carrier protein] + Malonyl-[acyl-carrier protein] <=> 3-Oxotetradecanoyl-[acp]. Dodecanoyl-[acyl-carrier protein] + Malonyl-[acyl-carrier protein] <=> 3-Oxotetradecanoyl-[acp] + CO2 + Acyl-carrier protein (R04726, EC 2.3.1.179). Catalysed by 3-oxoacyl-[acyl-carrier-protein] synthase II: fabF.
(22) 3-Oxotetradecanoyl-[acp] <=> (3R)-3-Hydroxytetradecanoyl-[acyl-carrier protein]. (3R)-3-Hydroxytetradecanoyl-[acyl-carrier protein] + NADP+ <=> 3-Oxotetradecanoyl-[acp] + NADPH + H+ (R04566, EC 1.1.1.100). Catalysed by 3-oxoacyl-[acyl-carrier protein] reductase: fabG.
(23) (3R)-3-Hydroxytetradecanoyl-[acyl-carrier protein] <=> trans-Tetradec-2-enoyl-[acp]. (3R)-3-Hydroxytetradecanoyl-[acyl-carrier protein] <=> trans-Tetradec-2-enoyl-[acp] + H2O (R04568, EC 4.2.1.59). Catalysed by 3-hydroxyacyl-[acyl-carrier-protein] dehydratase: fabZ.
(24) trans-Tetradec-2-enoyl-[acp] <=> Tetradecanoyl-[acp]. Tetradecanoyl-[acp] + NAD+ <=> trans-Tetradec-2-enoyl-[acp] + NADH + H+ (R04966, EC 1.3.1.9). Catalysed by enoyl-[acyl-carrier protein] reductase I: CGC45_03005. Alternatively: Tetradecanoyl-[acp] + NADP+ <=> trans-Tetradec-2-enoyl-[acp] + NADPH + H+ (R04967, EC 1.3.1.10). Catalysed by enoyl-[acyl-carrier protein] reductase I: CGC45_03005.
(25) Tetradecanoyl-[acp] + Malonyl-[acyl-carrier protein] <=> 3-Oxohexadecanoyl-[acp]. Tetradecanoyl-[acp] + Malonyl-[acyl-carrier protein] <=> 3-Oxohexadecanoyl-[acp] + CO2 + Acyl-carrier protein (R04968, EC 2.3.1.179). Catalysed by 3-oxoacyl-[acyl-carrier-protein] synthase II: fabF.
(26) 3-Oxohexadecanoyl-[acp] <=> (3R)-3-Hydroxypalmitoyl-[acyl-carrier protein]. (3R)-3-Hydroxypalmitoyl-[acyl-carrier protein] + NADP+ <=> 3-Oxohexadecanoyl-[acp] + NADPH + H+ (R04543, EC 1.1.1.100). Catalysed by 3-oxoacyl-[acyl-carrier protein] reductase: fabG.
(27) (3R)-3-Hydroxypalmitoyl-[acyl-carrier protein] <=> trans-Hexadec-2-enoyl-[acp]. (3R)-3-Hydroxypalmitoyl-[acyl-carrier protein] <=> trans-Hexadec-2-enoyl-[acp] + H2O (R04544, EC 4.2.1.59). Catalysed by 3-hydroxyacyl-[acyl-carrier-protein] dehydratase: fabZ.
(28) trans-Hexadec-2-enoyl-[acp] <=> Hexadecanoyl-[acp]. Hexadecanoyl-[acp] + NAD+ <=> trans-Hexadec-2-enoyl-[acp] + NADH + H+ (R04969, EC 1.3.1.9). Catalysed by enoyl-[acyl-carrier protein] reductase I: CGC45_03005. Alternatively: Hexadecanoyl-[acp] + NADP+ <=> trans-Hexadec-2-enoyl-[acp] + NADPH + H+ (R04970, EC 1.3.1.10). Catalysed by enoyl-[acyl-carrier protein] reductase I: CGC45_03005.

[Reaction sequence 2]
(1) 5-Phospho-alpha-D-ribose 1-diphosphate + L-Glutamine <=> 5-Phosphoribosylamine. 5-Phosphoribosylamine + Diphosphate + L-Glutamate <=> L-Glutamine + 5-Phospho-alpha-D-ribose 1-diphosphate + H2O (R01072, EC 2.4.2.14). Catalysed by amidophosphoribosyltransferase: CGC45_08390.
(2) 5-Phosphoribosylamine <=> 5'-Phosphoribosylglycinamide. ATP + 5-Phosphoribosylamine + Glycine <=> ADP + Orthophosphate + 5'-Phosphoribosylglycinamide (R04144, EC 6.3.4.13). Catalysed by fusion protein PurCD: CGC45_06920.
(3) 5'-Phosphoribosylglycinamide <=> 5'-Phosphoribosyl-N-formylglycinamide. 10-Formyltetrahydrofolate + 5'-Phosphoribosylglycinamide <=> Tetrahydrofolate + 5'-Phosphoribosyl-N-formylglycinamide (R04325, EC 2.1.2.2). Catalysed by phosphoribosylglycinamide formyltransferase 1: purN (CGC45_06915). Alternatively: Formate + ATP + 5'-Phosphoribosylglycinamide <=> ADP + Orthophosphate + 5'-Phosphoribosyl-N-formylglycinamide (R06974, EC 6.3.1.21). Catalysed by phosphoribosylglycinamide formyltransferase 2: CGC45_08575.
(4) 5'-Phosphoribosyl-N-formylglycinamide <=> 2-(Formamido)-N1-(5'-phosphoribosyl)acetamidine. ATP + 5'-Phosphoribosyl-N-formylglycinamide + L-Glutamine + H2O <=> ADP + Orthophosphate + 2-(Formamido)-N1-(5'-phosphoribosyl)acetamidine + L-Glutamate (R04463, EC 6.3.5.3). Catalysed by phosphoribosylformylglycinamidine synthase: CGC45_08385.
(5) 2-(Formamido)-N1-(5'-phosphoribosyl)acetamidine <=> Aminoimidazole ribotide. ATP + 2-(Formamido)-N1-(5'-phosphoribosyl)acetamidine <=> ADP + Orthophosphate + Aminoimidazole ribotide (R04208, EC 6.3.3.1). Catalysed by phosphoribosylformylglycinamidine cyclo-ligase: CGC45_06925.
(6) Aminoimidazole ribotide <=> 5-Carboxyamino-1-(5-phospho-D-ribosyl)imidazole. ATP + Aminoimidazole ribotide + HCO3- <=> ADP + Orthophosphate + 5-Carboxyamino-1-(5-phospho-D-ribosyl)imidazole (R07404, EC 6.3.4.18). Catalysed by 5-(carboxyamino)imidazole ribonucleotide synthase: CGC45_06905.
(7) 5-Carboxyamino-1-(5-phospho-D-ribosyl)imidazole <=> 1-(5-Phospho-D-ribosyl)-5-amino-4-imidazolecarboxylate (R07405, EC 5.4.99.18). Catalysed by 5-(carboxyamino)imidazole ribonucleotide mutase: purE (CGC45_06910).
(8) 1-(5-Phospho-D-ribosyl)-5-amino-4-imidazolecarboxylate <=> 1-(5'-Phosphoribosyl)-5-amino-4-(N-succinocarboxamide)-imidazole. ATP + 1-(5-Phospho-D-ribosyl)-5-amino-4-imidazolecarboxylate + L-Aspartate <=> ADP + Orthophosphate + 1-(5'-Phosphoribosyl)-5-amino-4-(N-succinocarboxamide)-imidazole (R04591, EC 6.3.2.6). Catalysed by fusion protein PurCD: CGC45_06920.
(9) 1-(5'-Phosphoribosyl)-5-amino-4-(N-succinocarboxamide)-imidazole <=> 1-(5'-Phosphoribosyl)-5-amino-4-imidazolecarboxamide. 1-(5'-Phosphoribosyl)-5-amino-4-(N-succinocarboxamide)-imidazole <=> Fumarate + 1-(5'-Phosphoribosyl)-5-amino-4-imidazolecarboxamide (R04559, EC 4.3.2.2). Catalysed by adenylosuccinate lyase: CGC45_08375.
(10) 1-(5'-Phosphoribosyl)-5-amino-4-imidazolecarboxamide <=> 1-(5'-Phosphoribosyl)-5-formamido-4-imidazolecarboxamide. 10-Formyltetrahydrofolate + 1-(5'-Phosphoribosyl)-5-amino-4-imidazolecarboxamide <=> Tetrahydrofolate + 1-(5'-Phosphoribosyl)-5-formamido-4-imidazolecarboxamide (R04560, EC 2.1.2.3). Catalysed by phosphoribosylaminoimidazolecarboxamide formyltransferase / IMP cyclohydrolase: CGC45_00745.
(11) 1-(5'-Phosphoribosyl)-5-formamido-4-imidazolecarboxamide <=> IMP. IMP + H2O <=> 1-(5'-Phosphoribosyl)-5-formamido-4-imidazolecarboxamide (R01127, EC 3.5.4.10). Catalysed by phosphoribosylaminoimidazolecarboxamide formyltransferase / IMP cyclohydrolase: CGC45_00745.

[Reaction sequence 3]
(1) Acetyl-CoA + Oxaloacetate <=> Citrate. Citrate + CoA <=> Acetyl-CoA + H2O + Oxaloacetate (R00351, EC 2.3.3.1). Catalysed by citrate synthase: CGC45_08120.
(2) Citrate <=> Isocitrate. Citrate <=> cis-Aconitate + H2O (R01325, EC 4.2.1.3). Catalysed by aconitate hydratase: acnA (CGC45_08020). Then: Isocitrate <=> cis-Aconitate + H2O (R01900, EC 4.2.1.3). Catalysed by aconitate hydratase: acnA. Alternatively: Citrate <=> Isocitrate (R01324, EC 4.2.1.3). Catalysed by aconitate hydratase: acnA.
(3) Isocitrate <=> 2-Oxoglutarate. Isocitrate + NADP+ <=> Oxalosuccinate + NADPH + H+ (R01899, EC 1.1.1.42). Catalysed by isocitrate dehydrogenase: CGC45_01720. Then: Oxalosuccinate <=> 2-Oxoglutarate + CO2 (R00268, EC 1.1.1.42). Catalysed by isocitrate dehydrogenase: CGC45_01720. Alternatively: Isocitrate + NADP+ <=> 2-Oxoglutarate + CO2 + NADPH + H+ (R00267, EC 1.1.1.42). Catalysed by isocitrate dehydrogenase: CGC45_01720.
(4) 2-Oxoglutarate + Enzyme N6-(lipoyl)lysine => [Dihydrolipoyllysine-residue succinyltransferase] S-succinyldihydrolipoyllysine. 2-Oxoglutarate + Thiamin diphosphate <=> 3-Carboxy-1-hydroxypropyl-ThPP + CO2 (R00621, EC 1.2.4.2). Catalysed by 2-oxoglutarate dehydrogenase E1 component: CGC45_08095. Then: 3-Carboxy-1-hydroxypropyl-ThPP + Enzyme N6-(lipoyl)lysine <=> [Dihydrolipoyllysine-residue succinyltransferase] S-succinyldihydrolipoyllysine + Thiamin diphosphate (R03316, EC 1.2.4.2). Catalysed by 2-oxoglutarate dehydrogenase E1 component: CGC45_08095. Alternatively: 2-Oxoglutarate + Enzyme N6-(lipoyl)lysine <=> [Dihydrolipoyllysine-residue succinyltransferase] S-succinyldihydrolipoyllysine + CO2 (R01700, EC 1.2.4.2). Catalysed by 2-oxoglutarate dehydrogenase E1 component: CGC45_08095.
(5) [Dihydrolipoyllysine-residue succinyltransferase] S-succinyldihydrolipoyllysine => Succinyl-CoA + Enzyme N6-(dihydrolipoyl)lysine. Succinyl-CoA + Enzyme N6-(dihydrolipoyl)lysine <=> CoA + [Dihydrolipoyllysine-residue succinyltransferase] S-succinyldihydrolipoyllysine (R02570, EC 2.3.1.61). Catalysed by 2-oxoglutarate dehydrogenase E2 component (dihydrolipoamide succinyltransferase): CGC45_08090.
(6) Enzyme N6-(dihydrolipoyl)lysine <=> Enzyme N6-(lipoyl)lysine. Enzyme N6-(dihydrolipoyl)lysine + NAD+ <=> Enzyme N6-(lipoyl)lysine + NADH + H+ (R07618, EC 1.8.1.4). Catalysed by dihydrolipoyl dehydrogenase: lpdA (CGC45_01455).
(7) Succinyl-CoA <=> Succinate. ATP + Succinate + CoA <=> ADP + Orthophosphate + Succinyl-CoA (R00405, EC 6.2.1.5). Catalysed by succinyl-CoA synthetase alpha subunit: CGC45_06065; succinyl-CoA synthetase beta subunit: CGC45_06070.
(8) Succinate <=> Fumarate. Quinone + Succinate <=> Hydroquinone + Fumarate (R02164, EC 1.3.5.1). Catalysed by succinate dehydrogenase flavoprotein subunit: sdhA (CGC45_08105); succinate dehydrogenase iron-sulfur subunit: sdhB (CGC45_08100); succinate dehydrogenase cytochrome b subunit: sdhC (CGC45_08115); succinate dehydrogenase membrane anchor subunit: sdhD (CGC45_08110).
(9) Fumarate <=> (S)-Malate. (S)-Malate <=> Fumarate + H2O (R01082, EC 4.2.1.2). Catalysed by fumarate hydratase, class I: CGC45_07255; fumarate hydratase, class II: fumC (CGC45_01005).
(10) (S)-Malate <=> Oxaloacetate. (S)-Malate + NAD+ <=> Oxaloacetate + NADH + H+ (R00342, EC 1.1.1.37). Catalysed by malate dehydrogenase: mdh (CGC45_03715).

[Reaction sequence 4]
(1) Malonyl-[acyl-carrier protein] <=> Malonyl-[acp] methyl ester. S-Adenosyl-L-methionine + Malonyl-[acyl-carrier protein] <=> S-Adenosyl-L-homocysteine + Malonyl-[acp] methyl ester (R09543, EC 2.1.1.197). Catalysed by malonyl-CoA O-methyltransferase: CGC45_04250, CGC45_06775.
(2) Malonyl-[acp] methyl ester <=> 3-Ketoglutaryl-[acp] methyl ester. Malonyl-[acp] methyl ester + Malonyl-[acyl-carrier protein] <=> 3-Ketoglutaryl-[acp] methyl ester + CO2 + Acyl-carrier protein (R10115, EC 2.3.1.179). Catalysed by 3-oxoacyl-[acyl-carrier-protein] synthase II: fabF.
(3) 3-Ketoglutaryl-[acp] methyl ester <=> 3-Hydroxyglutaryl-[acp] methyl ester. 3-Ketoglutaryl-[acp] methyl ester + NADPH + H+ <=> 3-Hydroxyglutaryl-[acp] methyl ester + NADP+ (R10116, EC 1.1.1.100). Catalysed by 3-oxoacyl-[acyl-carrier protein] reductase: fabG.
(4) 3-Hydroxyglutaryl-[acp] methyl ester <=> Enoylglutaryl-[acp] methyl ester. 3-Hydroxyglutaryl-[acp] methyl ester <=> Enoylglutaryl-[acp] methyl ester + H2O (R10117, EC 4.2.1.59). Catalysed by 3-hydroxyacyl-[acyl-carrier-protein] dehydratase: fabZ.
(5) Enoylglutaryl-[acp] methyl ester <=> Glutaryl-[acp] methyl ester. Enoylglutaryl-[acp] methyl ester + NADPH + H+ <=> Glutaryl-[acp] methyl ester + NADP+ (R10118, EC 1.3.1.10). Catalysed by enoyl-[acyl-carrier protein] reductase I: CGC45_03005.
(6) Glutaryl-[acp] methyl ester <=> 3-Ketopimeloyl-[acp] methyl ester. Glutaryl-[acp] methyl ester + Malonyl-[acyl-carrier protein] <=> 3-Ketopimeloyl-[acp] methyl ester + CO2 + Acyl-carrier protein (R10119, EC 2.3.1.179). Catalysed by 3-oxoacyl-[acyl-carrier-protein] synthase II: fabF.
(7) 3-Ketopimeloyl-[acp] methyl ester <=> 3-Hydroxypimeloyl-[acp] methyl ester. 3-Ketopimeloyl-[acp] methyl ester + NADPH + H+ <=> 3-Hydroxypimeloyl-[acp] methyl ester + NADP+ (R10120, EC 1.1.1.100). Catalysed by 3-oxoacyl-[acyl-carrier protein] reductase: fabG.
(8) 3-Hydroxypimeloyl-[acp] methyl ester <=> Enoylpimeloyl-[acp] methyl ester. 3-Hydroxypimeloyl-[acp] methyl ester <=> Enoylpimeloyl-[acp] methyl ester + H2O (R10121, EC 4.2.1.59). Catalysed by 3-hydroxyacyl-[acyl-carrier-protein] dehydratase: fabZ.
(9) Enoylpimeloyl-[acp] methyl ester <=> Pimeloyl-[acyl-carrier protein] methyl ester. Enoylpimeloyl-[acp] methyl ester + NADPH + H+ <=> Pimeloyl-[acyl-carrier protein] methyl ester + NADP+ (R10122, EC 1.3.1.10). Catalysed by enoyl-[acyl-carrier protein] reductase I: CGC45_03005.
(10) Pimeloyl-[acyl-carrier protein] methyl ester <=> Pimeloyl-[acyl-carrier protein]. Pimeloyl-[acyl-carrier protein] methyl ester + H2O <=> Pimeloyl-[acyl-carrier protein] + Methanol (R09725, EC 3.1.1.85). Catalysed by pimeloyl-[acyl-carrier protein] methyl ester esterase: CGC45_04275.

[Reaction sequence 5]
(1) ADP <=> dADP. dADP + Thioredoxin disulfide + H2O <=> Thioredoxin + ADP (R02017, EC 1.17.4.1). Catalysed by ribonucleoside-diphosphate reductase alpha chain: CGC45_03710; ribonucleoside-diphosphate reductase beta chain: CGC45_03700.
(2) dADP <=> dATP. ATP + dADP <=> ADP + dATP (R01137, EC 2.7.4.6). Catalysed by nucleoside-diphosphate kinase: CGC45_01230.
(3) New starting compound: GDP <=> dGDP. dGDP + Thioredoxin disulfide + H2O <=> GDP + Thioredoxin (R02019, EC 1.17.4.1). Catalysed by ribonucleoside-diphosphate reductase alpha chain: CGC45_03710; ribonucleoside-diphosphate reductase beta chain: CGC45_03700.
(4) dGDP <=> dGTP. ATP + dGDP <=> ADP + dGTP (R01857, EC 2.7.4.6). Catalysed by nucleoside-diphosphate kinase: CGC45_01230.
(5) New starting compound: CDP <=> dCDP. dCDP + Thioredoxin disulfide + H2O <=> Thioredoxin + CDP (R02024, EC 1.17.4.1). Catalysed by ribonucleoside-diphosphate reductase alpha chain: CGC45_03710; ribonucleoside-diphosphate reductase beta chain: CGC45_03700.
(6) dCDP <=> dCTP. ATP + dCDP <=> ADP + dCTP (R02326, EC 2.7.4.6). Catalysed by nucleoside-diphosphate kinase: CGC45_01230.
(7) New starting compound: UDP <=> dUDP. dUDP + Thioredoxin disulfide + H2O <=> Thioredoxin + UDP (R02018, EC 1.17.4.1). Catalysed by ribonucleoside-diphosphate reductase alpha chain: CGC45_03710; ribonucleoside-diphosphate reductase beta chain: CGC45_03700.
(8) dUDP <=> dUTP. ATP + dUDP <=> ADP + dUTP (R02331, EC 2.7.4.6). Catalysed by nucleoside-diphosphate kinase: CGC45_01230.

[Reaction sequence 6]
(1) Oxaloacetate <=> Phosphoenolpyruvate. ATP + Oxaloacetate <=> ADP + Phosphoenolpyruvate + CO2 (R00341, EC 4.1.1.49). Catalysed by phosphoenolpyruvate carboxykinase (ATP): CGC45_06305.
(2) Phosphoenolpyruvate <=> 2-Phospho-D-glycerate. 2-Phospho-D-glycerate <=> Phosphoenolpyruvate + H2O (R00658, EC 4.2.1.11). Catalysed by enolase 1/2/3: CGC45_02700.
(3) 2-Phospho-D-glycerate <=> 3-Phospho-D-glycerate (R01518, EC 5.4.2.12). Catalysed by 2,3-bisphosphoglycerate-independent phosphoglycerate mutase: CGC45_05935.
(4) 3-Phospho-D-glycerate <=> 3-Phospho-D-glyceroyl phosphate. ATP + 3-Phospho-D-glycerate <=> ADP + 3-Phospho-D-glyceroyl phosphate (R01512, EC 2.7.2.3). Catalysed by phosphoglycerate kinase: pgk (CGC45_02310).
(5) 3-Phospho-D-glyceroyl phosphate <=> D-Glyceraldehyde 3-phosphate. D-Glyceraldehyde 3-phosphate + Orthophosphate + NAD+ <=> 3-Phospho-D-glyceroyl phosphate + NADH + H+ (R01061, EC 1.2.1.12). Catalysed by glyceraldehyde 3-phosphate dehydrogenase (phosphorylating): gap (CGC45_02305).
(6) D-Glyceraldehyde 3-phosphate <=> Glycerone phosphate (R01015, EC 5.3.1.1). Catalysed by triosephosphate isomerase (TIM): CGC45_08075.
(7) Glycerone phosphate + D-Glyceraldehyde 3-phosphate <=> D-Fructose 1,6-bisphosphate. D-Fructose 1,6-bisphosphate <=> Glycerone phosphate + D-Glyceraldehyde 3-phosphate (R01068, EC 4.1.2.13). Catalysed by fructose-bisphosphate aldolase, class II: CGC45_02320.
(8) D-Fructose 1,6-bisphosphate <=> D-Fructose 6-phosphate. D-Fructose 1,6-bisphosphate + H2O <=> D-Fructose 6-phosphate + Orthophosphate (R00762, EC 3.1.3.11). Catalysed by fructose-1,6-bisphosphatase II: glpX (CGC45_07430).

[Reaction sequence 7]
(1) Phosphoenolpyruvate + D-Erythrose 4-phosphate <=> 2-Dehydro-3-deoxy-D-arabino-heptonate 7-phosphate. Phosphoenolpyruvate + D-Erythrose 4-phosphate + H2O <=> 2-Dehydro-3-deoxy-D-arabino-heptonate 7-phosphate + Orthophosphate (R01826, EC 2.5.1.54). Catalysed by 3-deoxy-7-phosphoheptulonate synthase: CGC45_04375.
(2) 2-Dehydro-3-deoxy-D-arabino-heptonate 7-phosphate <=> 3-Dehydroquinate. 2-Dehydro-3-deoxy-D-arabino-heptonate 7-phosphate <=> 3-Dehydroquinate + Orthophosphate (R03083, EC 4.2.3.4). Catalysed by 3-dehydroquinate synthase: CGC45_05440.
(3) 3-Dehydroquinate <=> 3-Dehydroshikimate. 3-Dehydroquinate <=> 3-Dehydroshikimate + H2O (R03084, EC 4.2.1.10). Catalysed by 3-dehydroquinate dehydratase II: aroQ (CGC45_06195).
(4) 3-Dehydroshikimate <=> Shikimate. Shikimate + NADP+ <=> 3-Dehydroshikimate + NADPH + H+ (R02413, EC 1.1.1.25). Catalysed by shikimate dehydrogenase: CGC45_00230.
(5) Shikimate <=> Shikimate 3-phosphate. ATP + Shikimate <=> ADP + Shikimate 3-phosphate (R02412, EC 2.7.1.71). Catalysed by shikimate kinase: CGC45_05445.
(6) Shikimate 3-phosphate <=> 5-O-(1-Carboxyvinyl)-3-phosphoshikimate. Phosphoenolpyruvate + Shikimate 3-phosphate <=> Orthophosphate + 5-O-(1-Carboxyvinyl)-3-phosphoshikimate (R03460, EC 2.5.1.19). Catalysed by 3-phosphoshikimate 1-carboxyvinyltransferase: aroA (CGC45_05570).
(7) 5-O-(1-Carboxyvinyl)-3-phosphoshikimate <=> Chorismate. 5-O-(1-Carboxyvinyl)-3-phosphoshikimate <=> Chorismate + Orthophosphate (R01714, EC 4.2.3.5). Catalysed by chorismate synthase: CGC45_07005.

[Reaction sequence 8]
(1) D-Fructose 6-phosphate <=> D-Glucosamine 6-phosphate. L-Glutamine + D-Fructose 6-phosphate <=> L-Glutamate + D-Glucosamine 6-phosphate (R00768, EC 2.6.1.16). Catalysed by glutamine---fructose-6-phosphate transaminase (isomerizing): CGC45_03475, glmS (CGC45_06590).
(2) D-Glucosamine 6-phosphate <=> alpha-D-Glucosamine 1-phosphate. alpha-D-Glucosamine 1-phosphate <=> D-Glucosamine 6-phosphate (R02060, EC 5.4.2.10). Catalysed by phosphoglucosamine mutase: CGC45_08080.
(3) alpha-D-Glucosamine 1-phosphate <=> N-Acetyl-alpha-D-glucosamine 1-phosphate. Acetyl-CoA + alpha-D-Glucosamine 1-phosphate <=> CoA + N-Acetyl-alpha-D-glucosamine 1-phosphate (R05332, EC 2.3.1.157). Catalysed by bifunctional UDP-N-acetylglucosamine pyrophosphorylase / glucosamine-1-phosphate N-acetyltransferase: glmU (CGC45_06595).
(4) N-Acetyl-alpha-D-glucosamine 1-phosphate <=> UDP-N-acetyl-alpha-D-glucosamine. UTP + N-Acetyl-alpha-D-glucosamine 1-phosphate <=> Diphosphate + UDP-N-acetyl-alpha-D-glucosamine (R00416, EC 2.7.7.23). Catalysed by bifunctional UDP-N-acetylglucosamine pyrophosphorylase / glucosamine-1-phosphate N-acetyltransferase: glmU.
(5) UDP-N-acetyl-alpha-D-glucosamine <=> UDP-N-acetyl-3-(1-carboxyvinyl)-D-glucosamine. Phosphoenolpyruvate + UDP-N-acetyl-alpha-D-glucosamine <=> UDP-N-acetyl-3-(1-carboxyvinyl)-D-glucosamine + Orthophosphate (R00660, EC 2.5.1.7). Catalysed by UDP-N-acetylglucosamine 1-carboxyvinyltransferase: CGC45_06790.
(6) UDP-N-acetyl-3-(1-carboxyvinyl)-D-glucosamine <=> UDP-N-acetylmuramate. UDP-N-acetylmuramate + NAD+ <=> UDP-N-acetyl-3-(1-carboxyvinyl)-D-glucosamine + NADH + H+ (R03191, EC 1.3.1.98). Catalysed by UDP-N-acetylmuramate dehydrogenase: murB (CGC45_06785). Alternatively: UDP-N-acetylmuramate + NADP+ <=> UDP-N-acetyl-3-(1-carboxyvinyl)-D-glucosamine + NADPH + H+ (R03192, EC 1.3.1.98). Catalysed by UDP-N-acetylmuramate dehydrogenase: murB.

[Reaction sequence 9]
(1) Chorismate <=> Anthranilate. Chorismate + Ammonia <=> Anthranilate + Pyruvate + H2O (R00985, EC 4.1.3.27). Catalysed by anthranilate synthase component I: CGC45_08875; anthranilate synthase component II: CGC45_04300, CGC45_08870. Alternatively: Chorismate + L-Glutamine <=> Anthranilate + Pyruvate + L-Glutamate (R00986, EC 4.1.3.27). Catalysed by anthranilate synthase component I: CGC45_08875; anthranilate synthase component II: CGC45_04300, CGC45_08870.
(2) Anthranilate <=> N-(5-Phospho-D-ribosyl)anthranilate. N-(5-Phospho-D-ribosyl)anthranilate + Diphosphate <=> Anthranilate + 5-Phospho-alpha-D-ribose 1-diphosphate (R01073, EC 2.4.2.18). Catalysed by anthranilate phosphoribosyltransferase: trpD (CGC45_08865).
(3) N-(5-Phospho-D-ribosyl)anthranilate <=> 1-(2-Carboxyphenylamino)-1-deoxy-D-ribulose 5-phosphate (R03509, EC 5.3.1.24). Catalysed by indole-3-glycerol phosphate synthase / phosphoribosylanthranilate isomerase: CGC45_08655.
(4) 1-(2-Carboxyphenylamino)-1-deoxy-D-ribulose 5-phosphate <=> Indoleglycerol phosphate. 1-(2-Carboxyphenylamino)-1-deoxy-D-ribulose 5-phosphate <=> Indoleglycerol phosphate + CO2 + H2O (R03508, EC 4.1.1.48). Catalysed by indole-3-glycerol phosphate synthase / phosphoribosylanthranilate isomerase: CGC45_08655.
(5) Indoleglycerol phosphate <=> L-Tryptophan. L-Serine + Indoleglycerol phosphate <=> L-Tryptophan + D-Glyceraldehyde 3-phosphate + H2O (R02722, EC 4.2.1.20). Catalysed by tryptophan synthase alpha chain: CGC45_08545; tryptophan synthase beta chain: trpB (CGC45_08540).

[Reaction sequence 10]
(1) L-Aspartate <=> 4-Phospho-L-aspartate. ATP + L-Aspartate <=> ADP + 4-Phospho-L-aspartate (R00480, EC 2.7.2.4). Catalysed by bifunctional aspartokinase / homoserine dehydrogenase 1: CGC45_06380.
(2) 4-Phospho-L-aspartate <=> L-Aspartate 4-semialdehyde. L-Aspartate 4-semialdehyde + Orthophosphate + NADP+ <=> 4-Phospho-L-aspartate + NADPH + H+ (R02291, EC 1.2.1.11). Catalysed by aspartate-semialdehyde dehydrogenase: asd (CGC45_06385).

This pathway is Metabolic pathways - Francisella opportunistica.
KEGG pathway foo01100
Class: Pathway map
